Metabolic pathways - Staphylococcus chromogenes (part 1 of 5)
KEGG pathway schr01100
Organism: Staphylococcus chromogenes (Prokaryotes > Bacteria > Bacilli > Staphylococcus)
The steps and any description are KEGG's general ones. This genome's genes are matched to them by orthology.
Class: Pathway map

[Fatty acid biosynthesis, elongation (module M00083, complete in this genome)]
(1) Acetyl-[acyl-carrier protein] + Malonyl-[acyl-carrier protein] <=> Acetoacetyl-[acp]. Acetyl-[acyl-carrier protein] + Malonyl-[acyl-carrier protein] <=> Acetoacetyl-[acp] + CO2 + Acyl-carrier protein (R04355, EC 2.3.1.179). Catalysed by 3-oxoacyl-[acyl-carrier-protein] synthase II: fabF (DWB92_09155).
(2) Acetoacetyl-[acp] <=> (3R)-3-Hydroxybutanoyl-[acyl-carrier protein]. (3R)-3-Hydroxybutanoyl-[acyl-carrier protein] + NADP+ <=> Acetoacetyl-[acp] + NADPH + H+ (R04533, EC 1.1.1.100). Catalysed by 3-oxoacyl-[acyl-carrier protein] reductase: DWB92_07455, fabG (DWB92_07730).
(3) (3R)-3-Hydroxybutanoyl-[acyl-carrier protein] <=> But-2-enoyl-[acyl-carrier protein]. (3R)-3-Hydroxybutanoyl-[acyl-carrier protein] <=> But-2-enoyl-[acyl-carrier protein] + H2O (R04428, EC 4.2.1.59). Catalysed by 3-hydroxyacyl-[acyl-carrier-protein] dehydratase: fabZ (DWB92_03605).
(4) But-2-enoyl-[acyl-carrier protein] <=> Butyryl-[acp]. Butyryl-[acp] + NAD+ <=> But-2-enoyl-[acyl-carrier protein] + NADH + H+ (R04429, EC 1.3.1.9). Catalysed by enoyl-[acyl-carrier protein] reductase I: fabI (DWB92_09050). Alternatively: Butyryl-[acp] + NADP+ <=> But-2-enoyl-[acyl-carrier protein] + NADPH + H+ (R04430, EC 1.3.1.10). Catalysed by enoyl-[acyl-carrier protein] reductase I: fabI.
(5) Butyryl-[acp] + Malonyl-[acyl-carrier protein] <=> 3-Oxohexanoyl-[acp]. Butyryl-[acp] + Malonyl-[acyl-carrier protein] <=> 3-Oxohexanoyl-[acp] + CO2 + Acyl-carrier protein (R04952, EC 2.3.1.179). Catalysed by 3-oxoacyl-[acyl-carrier-protein] synthase II: fabF.
(6) 3-Oxohexanoyl-[acp] <=> (3R)-3-Hydroxyhexanoyl-[acyl-carrier protein]. (3R)-3-Hydroxyhexanoyl-[acyl-carrier protein] + NADP+ <=> 3-Oxohexanoyl-[acp] + NADPH + H+ (R04953, EC 1.1.1.100). Catalysed by 3-oxoacyl-[acyl-carrier protein] reductase: DWB92_07455, fabG.
(7) (3R)-3-Hydroxyhexanoyl-[acyl-carrier protein] <=> trans-Hex-2-enoyl-[acp]. (3R)-3-Hydroxyhexanoyl-[acyl-carrier protein] <=> trans-Hex-2-enoyl-[acp] + H2O (R04954, EC 4.2.1.59). Catalysed by 3-hydroxyacyl-[acyl-carrier-protein] dehydratase: fabZ.
(8) trans-Hex-2-enoyl-[acp] <=> Hexanoyl-[acp]. Hexanoyl-[acp] + NAD+ <=> trans-Hex-2-enoyl-[acp] + NADH + H+ (R04955, EC 1.3.1.9). Catalysed by enoyl-[acyl-carrier protein] reductase I: fabI. Alternatively: Hexanoyl-[acp] + NADP+ <=> trans-Hex-2-enoyl-[acp] + NADPH + H+ (R04956, EC 1.3.1.10). Catalysed by enoyl-[acyl-carrier protein] reductase I: fabI.
(9) Hexanoyl-[acp] + Malonyl-[acyl-carrier protein] <=> 3-Oxooctanoyl-[acp]. Hexanoyl-[acp] + Malonyl-[acyl-carrier protein] <=> 3-Oxooctanoyl-[acp] + CO2 + Acyl-carrier protein (R04957, EC 2.3.1.179). Catalysed by 3-oxoacyl-[acyl-carrier-protein] synthase II: fabF.
(10) 3-Oxooctanoyl-[acp] <=> (3R)-3-Hydroxyoctanoyl-[acyl-carrier protein]. (3R)-3-Hydroxyoctanoyl-[acyl-carrier protein] + NADP+ <=> 3-Oxooctanoyl-[acp] + NADPH + H+ (R04536, EC 1.1.1.100). Catalysed by 3-oxoacyl-[acyl-carrier protein] reductase: DWB92_07455, fabG.
(11) (3R)-3-Hydroxyoctanoyl-[acyl-carrier protein] <=> trans-Oct-2-enoyl-[acp]. (3R)-3-Hydroxyoctanoyl-[acyl-carrier protein] <=> trans-Oct-2-enoyl-[acp] + H2O (R04537, EC 4.2.1.59). Catalysed by 3-hydroxyacyl-[acyl-carrier-protein] dehydratase: fabZ.
(12) trans-Oct-2-enoyl-[acp] <=> Octanoyl-[acp]. Octanoyl-[acp] + NAD+ <=> trans-Oct-2-enoyl-[acp] + NADH + H+ (R04958, EC 1.3.1.9). Catalysed by enoyl-[acyl-carrier protein] reductase I: fabI. Alternatively: Octanoyl-[acp] + NADP+ <=> trans-Oct-2-enoyl-[acp] + NADPH + H+ (R04959, EC 1.3.1.10). Catalysed by enoyl-[acyl-carrier protein] reductase I: fabI.
(13) Octanoyl-[acp] + Malonyl-[acyl-carrier protein] <=> 3-Oxodecanoyl-[acp]. Octanoyl-[acp] + Malonyl-[acyl-carrier protein] <=> 3-Oxodecanoyl-[acp] + CO2 + Acyl-carrier protein (R04960, EC 2.3.1.179). Catalysed by 3-oxoacyl-[acyl-carrier-protein] synthase II: fabF.
(14) 3-Oxodecanoyl-[acp] <=> (3R)-3-Hydroxydecanoyl-[acyl-carrier protein]. (3R)-3-Hydroxydecanoyl-[acyl-carrier protein] + NADP+ <=> 3-Oxodecanoyl-[acp] + NADPH (R04534, EC 1.1.1.100). Catalysed by 3-oxoacyl-[acyl-carrier protein] reductase: DWB92_07455, fabG.
(15) (3R)-3-Hydroxydecanoyl-[acyl-carrier protein] <=> trans-Dec-2-enoyl-[acp]. (3R)-3-Hydroxydecanoyl-[acyl-carrier protein] <=> trans-Dec-2-enoyl-[acp] + H2O (R04535, EC 4.2.1.59). Catalysed by 3-hydroxyacyl-[acyl-carrier-protein] dehydratase: fabZ.
(16) trans-Dec-2-enoyl-[acp] <=> Decanoyl-[acp]. Decanoyl-[acp] + NAD+ <=> trans-Dec-2-enoyl-[acp] + NADH + H+ (R04961, EC 1.3.1.9). Catalysed by enoyl-[acyl-carrier protein] reductase I: fabI. Alternatively: Decanoyl-[acp] + NADP+ <=> trans-Dec-2-enoyl-[acp] + NADPH + H+ (R04962, EC 1.3.1.10). Catalysed by enoyl-[acyl-carrier protein] reductase I: fabI.
(17) Decanoyl-[acp] + Malonyl-[acyl-carrier protein] <=> 3-Oxododecanoyl-[acp]. Decanoyl-[acp] + Malonyl-[acyl-carrier protein] <=> 3-Oxododecanoyl-[acp] + CO2 + Acyl-carrier protein (R04963, EC 2.3.1.179). Catalysed by 3-oxoacyl-[acyl-carrier-protein] synthase II: fabF.
(18) 3-Oxododecanoyl-[acp] <=> (3R)-3-Hydroxydodecanoyl-[acyl-carrier protein]. (3R)-3-Hydroxydodecanoyl-[acyl-carrier protein] + NADP+ <=> 3-Oxododecanoyl-[acp] + NADPH + H+ (R04964, EC 1.1.1.100). Catalysed by 3-oxoacyl-[acyl-carrier protein] reductase: DWB92_07455, fabG.
(19) (3R)-3-Hydroxydodecanoyl-[acyl-carrier protein] <=> trans-Dodec-2-enoyl-[acp]. (3R)-3-Hydroxydodecanoyl-[acyl-carrier protein] <=> trans-Dodec-2-enoyl-[acp] + H2O (R04965, EC 4.2.1.59). Catalysed by 3-hydroxyacyl-[acyl-carrier-protein] dehydratase: fabZ.
(20) trans-Dodec-2-enoyl-[acp] <=> Dodecanoyl-[acyl-carrier protein]. Dodecanoyl-[acyl-carrier protein] + NAD+ <=> trans-Dodec-2-enoyl-[acp] + NADH + H+ (R04724, EC 1.3.1.9). Catalysed by enoyl-[acyl-carrier protein] reductase I: fabI. Alternatively: Dodecanoyl-[acyl-carrier protein] + NADP+ <=> trans-Dodec-2-enoyl-[acp] + NADPH + H+ (R04725, EC 1.3.1.10). Catalysed by enoyl-[acyl-carrier protein] reductase I: fabI.
(21) Dodecanoyl-[acyl-carrier protein] + Malonyl-[acyl-carrier protein] <=> 3-Oxotetradecanoyl-[acp]. Dodecanoyl-[acyl-carrier protein] + Malonyl-[acyl-carrier protein] <=> 3-Oxotetradecanoyl-[acp] + CO2 + Acyl-carrier protein (R04726, EC 2.3.1.179). Catalysed by 3-oxoacyl-[acyl-carrier-protein] synthase II: fabF.
(22) 3-Oxotetradecanoyl-[acp] <=> (3R)-3-Hydroxytetradecanoyl-[acyl-carrier protein]. (3R)-3-Hydroxytetradecanoyl-[acyl-carrier protein] + NADP+ <=> 3-Oxotetradecanoyl-[acp] + NADPH + H+ (R04566, EC 1.1.1.100). Catalysed by 3-oxoacyl-[acyl-carrier protein] reductase: DWB92_07455, fabG.
(23) (3R)-3-Hydroxytetradecanoyl-[acyl-carrier protein] <=> trans-Tetradec-2-enoyl-[acp]. (3R)-3-Hydroxytetradecanoyl-[acyl-carrier protein] <=> trans-Tetradec-2-enoyl-[acp] + H2O (R04568, EC 4.2.1.59). Catalysed by 3-hydroxyacyl-[acyl-carrier-protein] dehydratase: fabZ.
(24) trans-Tetradec-2-enoyl-[acp] <=> Tetradecanoyl-[acp]. Tetradecanoyl-[acp] + NAD+ <=> trans-Tetradec-2-enoyl-[acp] + NADH + H+ (R04966, EC 1.3.1.9). Catalysed by enoyl-[acyl-carrier protein] reductase I: fabI. Alternatively: Tetradecanoyl-[acp] + NADP+ <=> trans-Tetradec-2-enoyl-[acp] + NADPH + H+ (R04967, EC 1.3.1.10). Catalysed by enoyl-[acyl-carrier protein] reductase I: fabI.
(25) Tetradecanoyl-[acp] + Malonyl-[acyl-carrier protein] <=> 3-Oxohexadecanoyl-[acp]. Tetradecanoyl-[acp] + Malonyl-[acyl-carrier protein] <=> 3-Oxohexadecanoyl-[acp] + CO2 + Acyl-carrier protein (R04968, EC 2.3.1.179). Catalysed by 3-oxoacyl-[acyl-carrier-protein] synthase II: fabF.
(26) 3-Oxohexadecanoyl-[acp] <=> (3R)-3-Hydroxypalmitoyl-[acyl-carrier protein]. (3R)-3-Hydroxypalmitoyl-[acyl-carrier protein] + NADP+ <=> 3-Oxohexadecanoyl-[acp] + NADPH + H+ (R04543, EC 1.1.1.100). Catalysed by 3-oxoacyl-[acyl-carrier protein] reductase: DWB92_07455, fabG.
(27) (3R)-3-Hydroxypalmitoyl-[acyl-carrier protein] <=> trans-Hexadec-2-enoyl-[acp]. (3R)-3-Hydroxypalmitoyl-[acyl-carrier protein] <=> trans-Hexadec-2-enoyl-[acp] + H2O (R04544, EC 4.2.1.59). Catalysed by 3-hydroxyacyl-[acyl-carrier-protein] dehydratase: fabZ.
(28) trans-Hexadec-2-enoyl-[acp] <=> Hexadecanoyl-[acp]. Hexadecanoyl-[acp] + NAD+ <=> trans-Hexadec-2-enoyl-[acp] + NADH + H+ (R04969, EC 1.3.1.9). Catalysed by enoyl-[acyl-carrier protein] reductase I: fabI. Alternatively: Hexadecanoyl-[acp] + NADP+ <=> trans-Hexadec-2-enoyl-[acp] + NADPH + H+ (R04970, EC 1.3.1.10). Catalysed by enoyl-[acyl-carrier protein] reductase I: fabI.

[Methionine biosynthesis, aspartate => homoserine => methionine (module M00017, complete in this genome)]
(1) L-Aspartate <=> 4-Phospho-L-aspartate. ATP + L-Aspartate <=> ADP + 4-Phospho-L-aspartate (R00480, EC 2.7.2.4). Catalysed by aspartate kinase: DWB92_07240.
(2) 4-Phospho-L-aspartate <=> L-Aspartate 4-semialdehyde. L-Aspartate 4-semialdehyde + Orthophosphate + NADP+ <=> 4-Phospho-L-aspartate + NADPH + H+ (R02291, EC 1.2.1.11). Catalysed by aspartate-semialdehyde dehydrogenase: DWB92_07010.
(3) L-Aspartate 4-semialdehyde <=> L-Homoserine. L-Homoserine + NAD+ <=> L-Aspartate 4-semialdehyde + NADH + H+ (R01773, EC 1.1.1.3). Catalysed by homoserine dehydrogenase: DWB92_07235. Alternatively: L-Homoserine + NADP+ <=> L-Aspartate 4-semialdehyde + NADPH + H+ (R01775, EC 1.1.1.3). Catalysed by homoserine dehydrogenase: DWB92_07235.
(4) L-Homoserine <=> O-Succinyl-L-homoserine. Succinyl-CoA + L-Homoserine <=> CoA + O-Succinyl-L-homoserine (R01777, EC 2.3.1.46). Catalysed by homoserine O-acetyltransferase/O-succinyltransferase: DWB92_00065.
(5) O-Succinyl-L-homoserine <=> L-Cystathionine. O-Succinyl-L-homoserine + L-Cysteine <=> L-Cystathionine + Succinate (R03260, EC 2.5.1.48). Catalysed by cystathionine gamma-synthase: DWB92_11955.
(6) From the product of step 3: L-Homoserine <=> O-Phospho-L-homoserine. ATP + L-Homoserine <=> ADP + O-Phospho-L-homoserine (R01771, EC 2.7.1.39). Catalysed by homoserine kinase: DWB92_07225.
(7) O-Phospho-L-homoserine <=> L-Cystathionine. Reaction R13363. No gene is listed for this step.
(8) L-Cystathionine <=> L-Homocysteine. L-Cystathionine + H2O <=> L-Homocysteine + Ammonia + Pyruvate (R01286, EC 4.4.1.13). Catalysed by cysteine-S-conjugate beta-lyase: DWB92_11960.
(9) L-Homocysteine <=> L-Methionine. 5-Methyltetrahydrofolate + L-Homocysteine <=> Tetrahydrofolate + L-Methionine (R00946, EC 2.1.1.13). Catalysed by methionine synthase / methylenetetrahydrofolate reductase (NADH): DWB92_11965. Alternatively: 5-Methyltetrahydropteroyltri-L-glutamate + L-Homocysteine <=> Tetrahydropteroyltri-L-glutamate + L-Methionine (R04405, EC 2.1.1.14). Catalysed by 5-methyltetrahydropteroyltriglutamate--homocysteine methyltransferase: metE (DWB92_11970).

[C5 isoprenoid biosynthesis, non-mevalonate pathway (module M00096, complete in this genome)]
(1) D-Glyceraldehyde 3-phosphate + Pyruvate <=> 1-Deoxy-D-xylulose 5-phosphate. Pyruvate + D-Glyceraldehyde 3-phosphate <=> 1-Deoxy-D-xylulose 5-phosphate + CO2 (R05636, EC 2.2.1.7). Catalysed by 1-deoxy-D-xylulose-5-phosphate synthase: DWB92_06485.
(2) 1-Deoxy-D-xylulose 5-phosphate <=> 2-C-Methyl-D-erythritol 4-phosphate. 2-C-Methyl-D-erythritol 4-phosphate + NADP+ <=> 1-Deoxy-D-xylulose 5-phosphate + NADPH + H+ (R05688, EC 1.1.1.267). Catalysed by 1-deoxy-D-xylulose-5-phosphate reductoisomerase: DWB92_07560.
(3) 2-C-Methyl-D-erythritol 4-phosphate <=> 4-(Cytidine 5'-diphospho)-2-C-methyl-D-erythritol. 2-C-Methyl-D-erythritol 4-phosphate + CTP <=> 4-(Cytidine 5'-diphospho)-2-C-methyl-D-erythritol + Diphosphate (R05633, EC 2.7.7.60). Catalysed by 2-C-methyl-D-erythritol 4-phosphate cytidylyltransferase: ispD (DWB92_11155).
(4) 4-(Cytidine 5'-diphospho)-2-C-methyl-D-erythritol <=> 2-Phospho-4-(cytidine 5'-diphospho)-2-C-methyl-D-erythritol. 4-(Cytidine 5'-diphospho)-2-C-methyl-D-erythritol + ATP <=> 2-Phospho-4-(cytidine 5'-diphospho)-2-C-methyl-D-erythritol + ADP (R05634, EC 2.7.1.148). Catalysed by 4-diphosphocytidyl-2-C-methyl-D-erythritol kinase: DWB92_11410.
(5) 2-Phospho-4-(cytidine 5'-diphospho)-2-C-methyl-D-erythritol <=> 2-C-Methyl-D-erythritol 2,4-cyclodiphosphate. 2-Phospho-4-(cytidine 5'-diphospho)-2-C-methyl-D-erythritol <=> 2-C-Methyl-D-erythritol 2,4-cyclodiphosphate + CMP (R05637, EC 4.6.1.12). Catalysed by 2-C-methyl-D-erythritol 2,4-cyclodiphosphate synthase: DWB92_11150.
(6) 2-C-Methyl-D-erythritol 2,4-cyclodiphosphate <=> 1-Hydroxy-2-methyl-2-butenyl 4-diphosphate. 2-C-Methyl-D-erythritol 2,4-cyclodiphosphate + 2 Reduced ferredoxin <=> 1-Hydroxy-2-methyl-2-butenyl 4-diphosphate + H2O + 2 Oxidized ferredoxin (R08689, EC 1.17.7.1). Catalysed by (E)-4-hydroxy-3-methylbut-2-enyl-diphosphate synthase: DWB92_06295. Alternatively: 1-Hydroxy-2-methyl-2-butenyl 4-diphosphate + H2O + Oxidized flavodoxin <=> 2-C-Methyl-D-erythritol 2,4-cyclodiphosphate + Reduced flavodoxin (R10859, EC 1.17.7.3). Catalysed by (E)-4-hydroxy-3-methylbut-2-enyl-diphosphate synthase: DWB92_06295.
(7) 1-Hydroxy-2-methyl-2-butenyl 4-diphosphate <=> Isopentenyl diphosphate. 1-Hydroxy-2-methyl-2-butenyl 4-diphosphate + 2 Reduced ferredoxin + 2 H+ <=> Isopentenyl diphosphate + 2 Oxidized ferredoxin + H2O (R05884, EC 1.17.7.4). Catalysed by 4-hydroxy-3-methylbut-2-en-1-yl diphosphate reductase: DWB92_06265.
(8) Isopentenyl diphosphate <=> Dimethylallyl diphosphate (R01123, EC 5.3.3.2). Catalysed by isopentenyl-diphosphate Delta-isomerase: DWB92_02515.

[Gluconeogenesis, oxaloacetate => fructose-6P (module M00003, complete in this genome)]
(1) Oxaloacetate <=> Phosphoenolpyruvate. ATP + Oxaloacetate <=> ADP + Phosphoenolpyruvate + CO2 (R00341, EC 4.1.1.49). Catalysed by phosphoenolpyruvate carboxykinase (ATP): pckA (DWB92_05245).
(2) Phosphoenolpyruvate <=> 2-Phospho-D-glycerate. 2-Phospho-D-glycerate <=> Phosphoenolpyruvate + H2O (R00658, EC 4.2.1.11). Catalysed by enolase 1/2/3: DWB92_09955.
(3) 2-Phospho-D-glycerate <=> 3-Phospho-D-glycerate (R01518, EC 5.4.2.12). Catalysed by 2,3-bisphosphoglycerate-independent phosphoglycerate mutase: DWB92_09960.
(4) 3-Phospho-D-glycerate <=> 3-Phospho-D-glyceroyl phosphate. ATP + 3-Phospho-D-glycerate <=> ADP + 3-Phospho-D-glyceroyl phosphate (R01512, EC 2.7.2.3). Catalysed by phosphoglycerate kinase: pgk (DWB92_09970).
(5) 3-Phospho-D-glyceroyl phosphate <=> D-Glyceraldehyde 3-phosphate. D-Glyceraldehyde 3-phosphate + Orthophosphate + NAD+ <=> 3-Phospho-D-glyceroyl phosphate + NADH + H+ (R01061, EC 1.2.1.12). Catalysed by glyceraldehyde 3-phosphate dehydrogenase (phosphorylating): gap (DWB92_09975).
(6) D-Glyceraldehyde 3-phosphate <=> Glycerone phosphate (R01015, EC 5.3.1.1). Catalysed by triosephosphate isomerase (TIM): DWB92_09965.
(7) Glycerone phosphate + D-Glyceraldehyde 3-phosphate <=> D-Fructose 1,6-bisphosphate. D-Fructose 1,6-bisphosphate <=> Glycerone phosphate + D-Glyceraldehyde 3-phosphate (R01068, EC 4.1.2.13). Catalysed by fructose-bisphosphate aldolase, class I: DWB92_01135; fructose-bisphosphate aldolase, class II: DWB92_03470.
(8) D-Fructose 1,6-bisphosphate <=> D-Fructose 6-phosphate. D-Fructose 1,6-bisphosphate + H2O <=> D-Fructose 6-phosphate + Orthophosphate (R00762, EC 3.1.3.11). Catalysed by fructose-1,6-bisphosphatase III: DWB92_02120.

[Siroheme biosynthesis, glutamyl-tRNA => siroheme (module M00846, complete in this genome)]
(1) L-Glutamyl-tRNA(Glu) <=> (S)-4-Amino-5-oxopentanoate. L-Glutamyl-tRNA(Glu) + NADPH + H+ <=> (S)-4-Amino-5-oxopentanoate + tRNA(Glu) + NADP+ (R04109, EC 1.2.1.70). Catalysed by glutamyl-tRNA reductase: DWB92_05775.
(2) (S)-4-Amino-5-oxopentanoate <=> 5-Aminolevulinate. 5-Aminolevulinate <=> (S)-4-Amino-5-oxopentanoate (R02272, EC 5.4.3.8). Catalysed by glutamate-1-semialdehyde 2,1-aminomutase: DWB92_04430, hemL (DWB92_05800).
(3) 5-Aminolevulinate <=> Porphobilinogen. 2 5-Aminolevulinate <=> Porphobilinogen + 2 H2O (R00036, EC 4.2.1.24). Catalysed by porphobilinogen synthase: DWB92_05795.
(4) Porphobilinogen <=> Hydroxymethylbilane. 4 Porphobilinogen + H2O <=> Hydroxymethylbilane + 4 Ammonia (R00084, EC 2.5.1.61). Catalysed by hydroxymethylbilane synthase: DWB92_05785.
(5) Hydroxymethylbilane <=> Uroporphyrinogen III. Hydroxymethylbilane <=> Uroporphyrinogen III + H2O (R03165, EC 4.2.1.75). Catalysed by uroporphyrinogen-III synthase: DWB92_05790.
(6) Uroporphyrinogen III <=> Precorrin 2. 2 S-Adenosyl-L-methionine + Uroporphyrinogen III <=> 2 S-Adenosyl-L-homocysteine + Precorrin 2 (R03194, EC 2.1.1.107). Catalysed by uroporphyrin-III C-methyltransferase: cobA (DWB92_01525).
(7) Precorrin 2 <=> Sirohydrochlorin. Precorrin 2 + NAD+ <=> Sirohydrochlorin + NADH + H+ (R03947, EC 1.3.1.76). Catalysed by precorrin-2 dehydrogenase: DWB92_02260.
(8) Sirohydrochlorin <=> Siroheme. Siroheme + 2 H+ <=> Fe2+ + Sirohydrochlorin (R02864, EC 4.99.1.4). Catalysed by sirohydrochlorin ferrochelatase: DWB92_02255.

[Shikimate pathway, phosphoenolpyruvate + erythrose-4P => chorismate (module M00022, complete in this genome)]
(1) Phosphoenolpyruvate + D-Erythrose 4-phosphate <=> 2-Dehydro-3-deoxy-D-arabino-heptonate 7-phosphate. Phosphoenolpyruvate + D-Erythrose 4-phosphate + H2O <=> 2-Dehydro-3-deoxy-D-arabino-heptonate 7-phosphate + Orthophosphate (R01826, EC 2.5.1.54). Catalysed by 3-deoxy-7-phosphoheptulonate synthase / chorismate mutase: aroF (DWB92_05475).
(2) 2-Dehydro-3-deoxy-D-arabino-heptonate 7-phosphate <=> 3-Dehydroquinate. 2-Dehydro-3-deoxy-D-arabino-heptonate 7-phosphate <=> 3-Dehydroquinate + Orthophosphate (R03083, EC 4.2.3.4). Catalysed by 3-dehydroquinate synthase: DWB92_06705.
(3) 3-Dehydroquinate <=> 3-Dehydroshikimate. 3-Dehydroquinate <=> 3-Dehydroshikimate + H2O (R03084, EC 4.2.1.10). Catalysed by 3-dehydroquinate dehydratase I: aroD (DWB92_09865).
(4) 3-Dehydroshikimate <=> Shikimate. Shikimate + NADP+ <=> 3-Dehydroshikimate + NADPH + H+ (R02413, EC 1.1.1.25). Catalysed by shikimate dehydrogenase: aroE (DWB92_06080).
(5) Shikimate <=> Shikimate 3-phosphate. ATP + Shikimate <=> ADP + Shikimate 3-phosphate (R02412, EC 2.7.1.71). Catalysed by shikimate kinase: DWB92_06400.
(6) Shikimate 3-phosphate <=> 5-O-(1-Carboxyvinyl)-3-phosphoshikimate. Phosphoenolpyruvate + Shikimate 3-phosphate <=> Orthophosphate + 5-O-(1-Carboxyvinyl)-3-phosphoshikimate (R03460, EC 2.5.1.19). Catalysed by 3-phosphoshikimate 1-carboxyvinyltransferase: aroA (DWB92_06710).
(7) 5-O-(1-Carboxyvinyl)-3-phosphoshikimate <=> Chorismate. 5-O-(1-Carboxyvinyl)-3-phosphoshikimate <=> Chorismate + Orthophosphate (R01714, EC 4.2.3.5). Catalysed by chorismate synthase: DWB92_06700.

[UDP-MurNAc biosynthesis, Fru-6P => UDP-MurNAc (module M00995, complete in this genome)]
(1) D-Fructose 6-phosphate <=> D-Glucosamine 6-phosphate. L-Glutamine + D-Fructose 6-phosphate <=> L-Glutamate + D-Glucosamine 6-phosphate (R00768, EC 2.6.1.16). Catalysed by glutamine---fructose-6-phosphate transaminase (isomerizing): glmS (DWB92_03350).
(2) D-Glucosamine 6-phosphate <=> alpha-D-Glucosamine 1-phosphate. alpha-D-Glucosamine 1-phosphate <=> D-Glucosamine 6-phosphate (R02060, EC 5.4.2.10). Catalysed by phosphoglucosamine mutase: DWB92_03335.
(3) alpha-D-Glucosamine 1-phosphate <=> N-Acetyl-alpha-D-glucosamine 1-phosphate. Acetyl-CoA + alpha-D-Glucosamine 1-phosphate <=> CoA + N-Acetyl-alpha-D-glucosamine 1-phosphate (R05332, EC 2.3.1.157). Catalysed by bifunctional UDP-N-acetylglucosamine pyrophosphorylase / glucosamine-1-phosphate N-acetyltransferase: DWB92_11390.
(4) N-Acetyl-alpha-D-glucosamine 1-phosphate <=> UDP-N-acetyl-alpha-D-glucosamine. UTP + N-Acetyl-alpha-D-glucosamine 1-phosphate <=> Diphosphate + UDP-N-acetyl-alpha-D-glucosamine (R00416, EC 2.7.7.23). Catalysed by bifunctional UDP-N-acetylglucosamine pyrophosphorylase / glucosamine-1-phosphate N-acetyltransferase: DWB92_11390.
(5) UDP-N-acetyl-alpha-D-glucosamine <=> UDP-N-acetyl-3-(1-carboxyvinyl)-D-glucosamine. Phosphoenolpyruvate + UDP-N-acetyl-alpha-D-glucosamine <=> UDP-N-acetyl-3-(1-carboxyvinyl)-D-glucosamine + Orthophosphate (R00660, EC 2.5.1.7). Catalysed by UDP-N-acetylglucosamine 1-carboxyvinyltransferase: DWB92_03475, murA (DWB92_03595).
(6) UDP-N-acetyl-3-(1-carboxyvinyl)-D-glucosamine <=> UDP-N-acetylmuramate. UDP-N-acetylmuramate + NAD+ <=> UDP-N-acetyl-3-(1-carboxyvinyl)-D-glucosamine + NADH + H+ (R03191, EC 1.3.1.98). Catalysed by UDP-N-acetylmuramate dehydrogenase: DWB92_10200. Alternatively: UDP-N-acetylmuramate + NADP+ <=> UDP-N-acetyl-3-(1-carboxyvinyl)-D-glucosamine + NADPH + H+ (R03192, EC 1.3.1.98). Catalysed by UDP-N-acetylmuramate dehydrogenase: DWB92_10200.

[Tryptophan biosynthesis, chorismate => tryptophan (module M00023, complete in this genome)]
(1) Chorismate <=> Anthranilate. Chorismate + Ammonia <=> Anthranilate + Pyruvate + H2O (R00985, EC 4.1.3.27). Catalysed by anthranilate synthase component I: DWB92_02040; anthranilate synthase component II: DWB92_02045. Alternatively: Chorismate + L-Glutamine <=> Anthranilate + Pyruvate + L-Glutamate (R00986, EC 4.1.3.27). Catalysed by anthranilate synthase component I: DWB92_02040; anthranilate synthase component II: DWB92_02045.
(2) Anthranilate <=> N-(5-Phospho-D-ribosyl)anthranilate. N-(5-Phospho-D-ribosyl)anthranilate + Diphosphate <=> Anthranilate + 5-Phospho-alpha-D-ribose 1-diphosphate (R01073, EC 2.4.2.18). Catalysed by anthranilate phosphoribosyltransferase: trpD (DWB92_02050).
(3) N-(5-Phospho-D-ribosyl)anthranilate <=> 1-(2-Carboxyphenylamino)-1-deoxy-D-ribulose 5-phosphate (R03509, EC 5.3.1.24). Catalysed by phosphoribosylanthranilate isomerase: DWB92_02060.
(4) 1-(2-Carboxyphenylamino)-1-deoxy-D-ribulose 5-phosphate <=> Indoleglycerol phosphate. 1-(2-Carboxyphenylamino)-1-deoxy-D-ribulose 5-phosphate <=> Indoleglycerol phosphate + CO2 + H2O (R03508, EC 4.1.1.48). Catalysed by indole-3-glycerol phosphate synthase: DWB92_02055.
(5) Indoleglycerol phosphate <=> L-Tryptophan. L-Serine + Indoleglycerol phosphate <=> L-Tryptophan + D-Glyceraldehyde 3-phosphate + H2O (R02722, EC 4.2.1.20). Catalysed by tryptophan synthase alpha chain: DWB92_02070; tryptophan synthase beta chain: trpB (DWB92_02065).

[Guanine ribonucleotide biosynthesis, IMP => GDP,GTP (module M00050, complete in this genome)]
(1) IMP <=> Xanthosine 5'-phosphate. IMP + NAD+ + H2O <=> Xanthosine 5'-phosphate + NADH + H+ (R01130, EC 1.1.1.205). Catalysed by IMP dehydrogenase: DWB92_11795.
(2) Xanthosine 5'-phosphate <=> GMP. ATP + Xanthosine 5'-phosphate + Ammonia <=> AMP + Diphosphate + GMP (R01230, EC 6.3.5.2). Catalysed by GMP synthase (glutamine-hydrolysing): DWB92_11790. Alternatively: ATP + Xanthosine 5'-phosphate + L-Glutamine + H2O <=> AMP + Diphosphate + GMP + L-Glutamate (R01231, EC 6.3.5.2). Catalysed by GMP synthase (glutamine-hydrolysing): DWB92_11790.
(3) GMP <=> GDP. ATP + GMP <=> ADP + GDP (R00332, EC 2.7.4.8). Catalysed by guanylate kinase: DWB92_07850.
(4) GDP <=> GTP. ATP + GDP <=> ADP + GTP (R00330, EC 2.7.4.6). Catalysed by nucleoside-diphosphate kinase: DWB92_06695.

[Pentose phosphate pathway, non-oxidative phase, fructose-6P => ribose-5P (module M00007, complete in this genome)]
(1) D-Fructose 6-phosphate + D-Glyceraldehyde 3-phosphate <=> D-Erythrose 4-phosphate + D-Xylulose 5-phosphate (R01067, EC 2.2.1.1). Catalysed by transketolase: tkt (DWB92_07165).
(2) D-Erythrose 4-phosphate + D-Fructose 6-phosphate <=> Sedoheptulose 7-phosphate + D-Glyceraldehyde 3-phosphate. Sedoheptulose 7-phosphate + D-Glyceraldehyde 3-phosphate <=> D-Erythrose 4-phosphate + D-Fructose 6-phosphate (R08575, EC 2.2.1.2). Catalysed by transaldolase: DWB92_05280.
(3) Sedoheptulose 7-phosphate + D-Glyceraldehyde 3-phosphate <=> D-Ribose 5-phosphate + D-Xylulose 5-phosphate (R01641, EC 2.2.1.1). Catalysed by transketolase: tkt.
(4) D-Xylulose 5-phosphate <=> D-Ribulose 5-phosphate. D-Ribulose 5-phosphate <=> D-Xylulose 5-phosphate (R01529, EC 5.1.3.1). Catalysed by ribulose-phosphate 3-epimerase: DWB92_07790.
(5) D-Ribulose 5-phosphate <=> D-Ribose 5-phosphate. D-Ribose 5-phosphate <=> D-Ribulose 5-phosphate (R01056, EC 5.3.1.6). Catalysed by ribose 5-phosphate isomerase A: DWB92_02585.

[Coenzyme A biosynthesis, pantothenate => CoA (module M00120, complete in this genome)]
(1) Pantothenate <=> D-4'-Phosphopantothenate. ATP + Pantothenate <=> ADP + D-4'-Phosphopantothenate (R03018, EC 2.7.1.33). Catalysed by type II pantothenate kinase: DWB92_03435.
(2) D-4'-Phosphopantothenate <=> (R)-4'-Phosphopantothenoyl-L-cysteine. CTP + D-4'-Phosphopantothenate + L-Cysteine <=> CMP + Diphosphate + (R)-4'-Phosphopantothenoyl-L-cysteine (R04231, EC 6.3.2.5). Catalysed by phosphopantothenoylcysteine decarboxylase / phosphopantothenate---cysteine ligase: coaBC (DWB92_07840).
(3) (R)-4'-Phosphopantothenoyl-L-cysteine <=> Pantetheine 4'-phosphate. (R)-4'-Phosphopantothenoyl-L-cysteine <=> Pantetheine 4'-phosphate + CO2 (R03269, EC 4.1.1.36). Catalysed by phosphopantothenoylcysteine decarboxylase / phosphopantothenate---cysteine ligase: coaBC.
(4) Pantetheine 4'-phosphate <=> Dephospho-CoA. ATP + Pantetheine 4'-phosphate <=> Diphosphate + Dephospho-CoA (R03035, EC 2.7.7.3). Catalysed by pantetheine-phosphate adenylyltransferase: DWB92_08175.
(5) Dephospho-CoA <=> CoA. ATP + Dephospho-CoA <=> ADP + CoA (R00130, EC 2.7.1.24). Catalysed by dephospho-CoA kinase: DWB92_05695.

[Biotin biosynthesis, pimeloyl-ACP/CoA => biotin (module M00123, complete in this genome)]
(1) Pimeloyl-[acyl-carrier protein] <=> 8-Amino-7-oxononanoate. Pimeloyl-[acyl-carrier protein] + L-Alanine <=> 8-Amino-7-oxononanoate + Acyl-carrier protein + CO2 (R10124, EC 2.3.1.47). Catalysed by 8-amino-7-oxononanoate synthase: DWB92_00915.
(2) New starting compound: Pimeloyl-CoA <=> 8-Amino-7-oxononanoate. Pimeloyl-CoA + L-Alanine <=> 8-Amino-7-oxononanoate + CoA + CO2 (R03210, EC 2.3.1.47). Catalysed by 8-amino-7-oxononanoate synthase: DWB92_00915.
(3) 8-Amino-7-oxononanoate <=> 7,8-Diaminononanoate. S-Adenosyl-L-methionine + 8-Amino-7-oxononanoate <=> S-Adenosyl-4-methylthio-2-oxobutanoate + 7,8-Diaminononanoate (R03231, EC 2.6.1.62). Catalysed by adenosylmethionine---8-amino-7-oxononanoate aminotransferase: bioA (DWB92_00910).
(4) 7,8-Diaminononanoate <=> Dethiobiotin. ATP + 7,8-Diaminononanoate + CO2 <=> ADP + Orthophosphate + Dethiobiotin (R03182, EC 6.3.3.3). Catalysed by dethiobiotin synthetase: bioD (DWB92_00905).
(5) Dethiobiotin <=> Biotin. Dethiobiotin + Sulfur donor + 2 S-Adenosyl-L-methionine + 2 e- + 2 H+ <=> Biotin + 2 L-Methionine + 2 5'-Deoxyadenosine (R01078, EC 2.8.1.6). Catalysed by biotin synthase: DWB92_11865.

[Molybdenum cofactor biosynthesis, GTP => molybdenum cofactor (module M00880, complete in this genome)]
(1) GTP <=> (8S)-3',8-Cyclo-7,8-dihydroguanosine 5'-triphosphate. GTP + S-Adenosyl-L-methionine + Reduced acceptor <=> (8S)-3',8-Cyclo-7,8-dihydroguanosine 5'-triphosphate + 5'-Deoxyadenosine + L-Methionine + Acceptor (R09394, EC 4.1.99.22). Catalysed by GTP 3',8-cyclase: moaA (DWB92_02895).
(2) (8S)-3',8-Cyclo-7,8-dihydroguanosine 5'-triphosphate <=> Precursor Z. (8S)-3',8-Cyclo-7,8-dihydroguanosine 5'-triphosphate + H2O <=> Precursor Z + Diphosphate (R11372, EC 4.6.1.17). Catalysed by cyclic pyranopterin monophosphate synthase: moaC (DWB92_02865).
(3) Precursor Z <=> Molybdopterin. Precursor Z + 2 Thiocarboxy-[sulfur-carrier protein] <=> Molybdopterin + 2 Sulfur-carrier protein (R09395, EC 2.8.1.12). Catalysed by molybdopterin synthase catalytic subunit: DWB92_02880.
(4) Molybdopterin <=> Adenylated molybdopterin. ATP + Molybdopterin <=> Diphosphate + Adenylated molybdopterin (R09726, EC 2.7.7.75). Catalysed by molybdopterin adenylyltransferase: DWB92_02860.
(5) Adenylated molybdopterin <=> Molybdoenzyme molybdenum cofactor. Adenylated molybdopterin + Molybdate <=> Molybdoenzyme molybdenum cofactor + AMP + H2O (R09735, EC 2.10.1.1). Catalysed by molybdopterin molybdotransferase: DWB92_02870.

[Adenine ribonucleotide biosynthesis, IMP => ADP,ATP (module M00049, complete in this genome)]
(1) IMP <=> N6-(1,2-Dicarboxyethyl)-AMP. GTP + IMP + L-Aspartate <=> GDP + Orthophosphate + N6-(1,2-Dicarboxyethyl)-AMP (R01135, EC 6.3.4.4). Catalysed by adenylosuccinate synthase: DWB92_00090.
(2) N6-(1,2-Dicarboxyethyl)-AMP <=> AMP. N6-(1,2-Dicarboxyethyl)-AMP <=> Fumarate + AMP (R01083, EC 4.3.2.2). Catalysed by adenylosuccinate lyase: DWB92_04200.
(3) AMP <=> ADP. ATP + AMP <=> 2 ADP (R00127, EC 2.7.4.3). Catalysed by adenylate kinase: DWB92_03075.
(4) ADP <=> ATP. ATP + NDP <=> ADP + Nucleoside triphosphate (R00331, EC 2.7.4.6). Catalysed by nucleoside-diphosphate kinase: DWB92_06695.

[Formaldehyde assimilation, ribulose monophosphate pathway (module M00345, complete in this genome)]
(1) D-Ribulose 5-phosphate + Formaldehyde <=> D-arabino-Hex-3-ulose 6-phosphate (R05338, EC 4.1.2.43). Catalysed by 3-hexulose-6-phosphate synthase: hxlA (DWB92_10940).
(2) D-arabino-Hex-3-ulose 6-phosphate <=> D-Fructose 6-phosphate (R05339, EC 5.3.1.27). Catalysed by 6-phospho-3-hexuloisomerase: hxlB (DWB92_10935).
(3) D-Fructose 6-phosphate <=> D-Fructose 1,6-bisphosphate. ATP + D-Fructose 6-phosphate <=> ADP + D-Fructose 1,6-bisphosphate (R00756, EC 2.7.1.11). Catalysed by 6-phosphofructokinase 1: pfkA (DWB92_05655).
(4) D-Fructose 1,6-bisphosphate <=> D-Glyceraldehyde 3-phosphate. Reaction R01068 (DWB92_01135, DWB92_03470), as in step 7 of module M00003.

[Histidine degradation, histidine => N-formiminoglutamate => glutamate (module M00045, complete in this genome)]
(1) L-Histidine <=> Urocanate. L-Histidine <=> Urocanate + Ammonia (R01168, EC 4.3.1.3). Catalysed by histidine ammonia-lyase: hutH (DWB92_00045).
(2) Urocanate <=> 4-Imidazolone-5-propanoate. 4-Imidazolone-5-propanoate <=> Urocanate + H2O (R02914, EC 4.2.1.49). Catalysed by urocanate hydratase: hutU (DWB92_02610).
(3) 4-Imidazolone-5-propanoate <=> N-Formimino-L-glutamate. 4-Imidazolone-5-propanoate + H2O <=> N-Formimino-L-glutamate (R02288, EC 3.5.2.7). Catalysed by imidazolonepropionase: DWB92_02615.
(4) N-Formimino-L-glutamate <=> N-Formyl-L-glutamate. Reaction R02286. No gene is listed for this step.
(5) N-Formyl-L-glutamate <=> L-Glutamate. Reaction R00525. No gene is listed for this step.
  Alternative to steps 4-5: N-Formimino-L-glutamate <=> L-Glutamate. N-Formimino-L-glutamate + H2O <=> L-Glutamate + Formamide (R02285, EC 3.5.3.8). Catalysed by formiminoglutamase: DWB92_02595.

[Glycine cleavage system (module M00621, complete in this genome)]
(1) Glycine + Lipoylprotein <=> [Protein]-S8-aminomethyldihydrolipoyllysine + CO2 (R03425, EC 1.4.4.2). Catalysed by glycine cleavage system P protein (glycine dehydrogenase) subunit 1: DWB92_06410; glycine cleavage system P protein (glycine dehydrogenase) subunit 2: DWB92_06415.
(2) [Protein]-S8-aminomethyldihydrolipoyllysine + Tetrahydrofolate <=> Dihydrolipoylprotein + 5,10-Methylenetetrahydrofolate + Ammonia (R04125, EC 2.1.2.10). Catalysed by glycine cleavage system T protein (aminomethyltransferase): gcvT (DWB92_06405).
(3) Dihydrolipoylprotein <=> Lipoylprotein. Dihydrolipoylprotein + NAD+ <=> Lipoylprotein + NADH + H+ (R03815, EC 1.8.1.4). Catalysed by dihydrolipoyl dehydrogenase: lpdA (DWB92_06510), lpdA (DWB92_08315).
(4) From the substrate of step 2: Glycine + Tetrahydrofolate <=> Ammonia + 5,10-Methylenetetrahydrofolate. Glycine + Tetrahydrofolate + NAD+ <=> 5,10-Methylenetetrahydrofolate + Ammonia + CO2 + NADH + H+ (R01221, EC 1.4.1.27). Catalysed by glycine cleavage system P protein (glycine dehydrogenase) subunit 1: DWB92_06410; glycine cleavage system P protein (glycine dehydrogenase) subunit 2: DWB92_06415; dihydrolipoyl dehydrogenase: lpdA; glycine cleavage system T protein (aminomethyltransferase): gcvT; glycine cleavage system H protein: gcvH (DWB92_09845).

[Proline metabolism (module M00972, complete in this genome)]
(1) L-Ornithine <=> L-Glutamate 5-semialdehyde. L-Ornithine + 2-Oxoglutarate <=> L-Glutamate 5-semialdehyde + L-Glutamate (R00667, EC 2.6.1.13). Catalysed by ornithine--oxo-acid transaminase: DWB92_09245.
(2) L-Glutamate 5-semialdehyde <=> (S)-1-Pyrroline-5-carboxylate. L-Glutamate 5-semialdehyde <=> (S)-1-Pyrroline-5-carboxylate + H2O (R03314). Non-enzymatic.
(3) (S)-1-Pyrroline-5-carboxylate <=> L-Proline. L-Proline + NAD+ <=> (S)-1-Pyrroline-5-carboxylate + NADH + H+ (R01248, EC 1.5.1.2). Catalysed by pyrroline-5-carboxylate reductase: proC (DWB92_06565). Alternatively: L-Proline + NADP+ <=> (S)-1-Pyrroline-5-carboxylate + NADPH + H+ (R01251, EC 1.5.1.2). Catalysed by pyrroline-5-carboxylate reductase: proC.
(4) L-Proline <=> (S)-1-Pyrroline-5-carboxylate. L-Proline + Quinone <=> (S)-1-Pyrroline-5-carboxylate + Hydroquinone (R01253, EC 1.5.5.2). Catalysed by proline dehydrogenase: DWB92_05335.

[Thiamine salvage pathway, HMP/HET => TMP (module M00899, complete in this genome)]
(1) 5-(2-Hydroxyethyl)-4-methylthiazole <=> 4-Methyl-5-(2-phosphooxyethyl)thiazole. ATP + 5-(2-Hydroxyethyl)-4-methylthiazole <=> ADP + 4-Methyl-5-(2-phosphooxyethyl)thiazole (R04448, EC 2.7.1.50). Catalysed by hydroxyethylthiazole kinase: DWB92_03640.
(2) New starting compound: 4-Amino-5-hydroxymethyl-2-methylpyrimidine <=> 4-Amino-2-methyl-5-(phosphooxymethyl)pyrimidine. ATP + 4-Amino-5-hydroxymethyl-2-methylpyrimidine <=> ADP + 4-Amino-2-methyl-5-(phosphooxymethyl)pyrimidine (R03471, EC 2.7.1.49). Catalysed by hydroxymethylpyrimidine/phosphomethylpyrimidine kinase: thiD (DWB92_03635).
(3) 4-Amino-2-methyl-5-(phosphooxymethyl)pyrimidine <=> 4-Amino-5-hydroxymethyl-2-methylpyrimidine diphosphate. ATP + 4-Amino-2-methyl-5-(phosphooxymethyl)pyrimidine <=> ADP + 4-Amino-5-hydroxymethyl-2-methylpyrimidine diphosphate (R04509, EC 2.7.4.7). Catalysed by hydroxymethylpyrimidine/phosphomethylpyrimidine kinase: thiD.
